One subsystem of BP (cumbof/muODE), a genome-scale metabolic model of an organism or community that the file does not name: 4 reactions and 4 genes.

reaction | equation | compartment | EC | gene rule | PMID
L-methionine methanethiol-lyase (deaminating;2-oxobutanoate-forming) | H2O + L-Methionine → NH3 + MTTL + 2-Oxobutyrate | cytosol | 4.4.1.11 | ABXX02000001_1_159 or ABXX02000001_1_94 or ABXX02000007_1_46 | -
Selenomethionine methanethiol-lyase (deaminating) | H2O + Selenomethionine ⇌ NH3 + 2-Oxobutyrate + Methaneselenol | cytosol | 4.4.1.1 | ABXX02000001_1_159 or ABXX02000001_1_94 or ABXX02000003_1_23 or ABXX02000007_1_46 | -
L-methionine methanethiol-lyase | L-Methionine ⇌ MTTL + 2-Aminobut-2-enoate | cytosol | 4.4.1.11 | ABXX02000001_1_159 or ABXX02000001_1_94 or ABXX02000007_1_46 | -
2-Aminobut-2-enoate aminohydrolase (spontaneous) | H2O + 2-Aminobut-2-enoate → NH3 + 2-Oxobutyrate | cytosol | 4.4.1.1 | ABXX02000001_1_159 or ABXX02000001_1_94 or ABXX02000003_1_23 or ABXX02000007_1_46 | -

Subsystem: dimethyl sulfide biosynthesis from methionine